Nucleotide salvage pathway in Salmonella enterica subsp enterica serovar Agona str 69 H 06
Subsystem of AGORA2 Salmonella enterica subsp enterica serovar Agona str 69 H 06, a genome-scale metabolic model of Salmonella enterica subsp enterica serovar Agona str 69 H 06, version 2.01. It holds 4 reactions and 6 genes.

1. Adenine Phosphoribosyltransferase, EC 2.4.2.7, 2.4.2.8
   Adenine + 5-Phospho-alpha-D-ribose 1-diphosphate → AMP + Diphosphate  (cytosol)
   Genes: WP_000127350.1 or SA69_RS23935
   Rhea 16612; KEGG R00190; MetaNetX MNXR95482

2. Guanine Phosphoribosyltransferase, EC 2.4.2.22, 2.4.2.7, 2.4.2.8
   Guanine + 5-Phospho-alpha-D-ribose 1-diphosphate → GMP + Diphosphate  (cytosol)
   Genes: SA69_RS15960 or SA69_RS08065
   Rhea 25427; KEGG R01229; MetaNetX MNXR100409

3. Hypoxanthine Phosphoribosyltransferase (Hypoxanthine), EC 2.4.2.8
   Hypoxanthine + 5-Phospho-alpha-D-ribose 1-diphosphate → IMP + Diphosphate  (cytosol)
   Genes: SA69_RS15960
   Rhea 17976; KEGG R01132; MetaNetX MNXR100752

4. uracil phosphoribosyltransferase, EC 2.4.2.9
   5-Phospho-alpha-D-ribose 1-diphosphate + uracil → Diphosphate + UMP  (cytosol)
   Genes: (WP_000706208.1 or SA69_RS08245) and unknown gene
   KEGG R00966; MetaNetX MNXR105142